Pyruvate metabolism in Pseudomonas aeruginosa PAO1
Subsystem of iPae_1146_medium (maxm4/paSAmcs), a genome-scale metabolic model of Pseudomonas aeruginosa PAO1. It holds 17 reactions and 30 genes.

1. aldehyde dehydrogenase (acetaldehyde, NAD), EC 1.2.1.3, 1.2.1.5
   NAD + H2O + Acetaldehyde → NADH + 2 H+ + Acetate  (cytoplasm)
   Genes: exaC or PA4022 or PA0219 or PA5312

2. acetate kinase, EC 2.7.2.1, 2.7.2.15
   H+ + Acetate + ATP ⇌ ADP + Acetylphosphate  (cytoplasm)
   Genes: ackA or purT or ackA

3. acetyl-CoA synthetase, EC 6.2.1.1
   H+ + CoA + Acetate + ATP ⇌ Acetyl-CoA + PPi + AMP  (cytoplasm)
   Genes: PA2555 or acsB or acsA

4. Acetyl-CoA:carbon-dioxide ligase (ADP-forming), EC 6.4.1.2
   Acetyl-CoA + Carboxybiotin-carboxyl-carrier protein → Malonyl-CoA + Holo-[carboxylase]  (cytoplasm)
   Genes: accA and accB and accC and accD

5. glucose 6-phosphate dehydrogenase, EC 1.1.1.49
   NADP + D-glucose-6-phosphate ⇌ H+ + NADPH + 6-phospho-D-glucono-1-5-lactone  (cytoplasm)
   Genes: zwf or PA5439

6. glucose 6-phosphate dehydrogenase (NAD+), EC 1.1.1.49
   NAD + D-glucose-6-phosphate ⇌ NADH + H+ + 6-phospho-D-glucono-1-5-lactone  (cytoplasm)
   Genes: zwf or PA5439

7. lactaldehyde dehydrogenase, EC 1.2.1.21, 1.2.1.22
   NAD + H2O + L-Lactaldehyde ⇌ NADH + 2 H+ + L-Lactate  (cytoplasm)
   Genes: adhC or PA5312 or PA0219

8. malic enzyme (NAD), EC 1.1.1.38, 1.1.1.39
   NAD + L-Malate → NADH + CO2 + Pyruvate  (cytoplasm)
   Genes: PA5046 or PA3471

9. malic enzyme (NADP), EC 1.1.1.38, 1.1.1.39, 1.1.1.40, 4.1.1.3
   NADP + L-Malate ⇌ NADPH + CO2 + Pyruvate  (cytoplasm)
   Genes: PA5046 or PA3471

10. D-lactate dehydrogenase, EC 1.1.1.28
   NAD + D-Lactate ⇌ NADH + H+ + Pyruvate  (cytoplasm)
   Genes: ldhA

11. pyruvate kinase, EC 2.7.1.40
   H+ + Phosphate + AMP + Phosphoenolpyruvate ⇌ H2O + Pyruvate + ATP  (cytoplasm)
   Genes: pykA or pykF

12. phosphoenolpyruvate synthase, EC 2.7.9.2
   H2O + Pyruvate + ATP → H+ + Phosphate + AMP + Phosphoenolpyruvate  (cytoplasm)
   Genes: ppsA

13. pyruvate oxidase, EC 1.2.5.1
   H2O + Ubiquinone-8 + Pyruvate → CO2 + Ubiquinol-8 + Acetate  (cytoplasm)
   Genes: poxB

14. pyruvate oxidase, EC 1.2.5.1
   H2O + Ubiquinone-9 + Pyruvate → CO2 + Ubiquinol-9 + Acetate  (cytoplasm)
   Genes: poxB

15. (S)-Malate(acceptor) oxidoreductase, EC 1.1.5.4, 1.1.99.16
   FAD + L-Malate → FADH2 + Oxaloacetate  (cytoplasm)
   Genes: mqoA or mqoB

16. oxaloacetate decarboxylase;, EC 1.1.1.38, 1.1.1.40, 4.1.1.3
   H+ + Oxaloacetate → CO2 + Pyruvate  (cytoplasm)
   Genes: PA5435 and PA5436

17. lactoylglutathione lyase, EC 4.4.1.5
   (R)-S-Lactoylglutathione ⇌ GSH + 2-Oxopropanal  (cytoplasm)
   Genes: gloA1 or gloA2 or gloA3